One subsystem of 525309.3 (emmamglass/ProbioticsAndWomensHealth), a genome-scale metabolic model of Limosilactobacillus antri DSM 16041: 3 reactions and 6 genes.
The model file names no subsystems; reactions are grouped by the subsystem or pathway that their identifiers have in BiGG, VMH, KEGG or MetaCyc, so a group may be only a fragment of its pathway.
Gene identifiers with a prefix, such as lor:AYI71_15720, appear to be sequence matches in KEGG and can belong to other species.

reaction | equation | compartment | EC | gene rule | PMID
ALAR | L-Alanine <-> D-Alanine | cytosol | 5.1.1.1 | lor:AYI71_15720 or rrs:RoseRS_2559 | -
ALAALAr | ATP + 2 D-Alanine -> Ala-Ala + ADP + Phosphate + H+ | cytosol | 6.3.2.4 | emt:CPZ25_010890 or lor:AYI71_00260 | -
D-Alanine:poly(ribitol phosphate) ligase (AMP-forming) | (Ribitol phosphate)n + ATP + D-Alanine <-> O-D-Alanyl-poly(ribitol phosphate) + PPi + AMP + H+ | cytosol | 6.1.1.13 | lor:AYI71_15725 or lor:AYI71_15735 | -

Genes: lor:AYI71_15720, rrs:RoseRS_2559, emt:CPZ25_010890, lor:AYI71_00260, lor:AYI71_15725, lor:AYI71_15735

Subsystem: D-Alanine metabolism